# Biosynthesis of secondary metabolites - Rossellomorea aquimaris (part 2 of 3)
KEGG pathway raz01110
Organism: Rossellomorea aquimaris (Prokaryotes > Bacteria > Bacilli > Rossellomorea)
The steps and any description are KEGG's general ones. This genome's genes are matched to them by orthology.

Lysine biosynthesis, DAP aminotransferase pathway, aspartate => lysine (module M00527, partly present):
3) L-Aspartate 4-semialdehyde <=> (2S,4S)-4-Hydroxy-2,3,4,5-tetrahydrodipicolinate. L-Aspartate 4-semialdehyde + Pyruvate <=> (2S,4S)-4-Hydroxy-2,3,4,5-tetrahydrodipicolinate + H2O (R10147, EC 4.3.3.7). Catalysed by 4-hydroxy-tetrahydrodipicolinate synthase: dapA (U9J35_10155).
4) (2S,4S)-4-Hydroxy-2,3,4,5-tetrahydrodipicolinate <=> 2,3,4,5-Tetrahydrodipicolinate. 2,3,4,5-Tetrahydrodipicolinate + NAD+ + H2O <=> (2S,4S)-4-Hydroxy-2,3,4,5-tetrahydrodipicolinate + NADH + H+ (R04198, EC 1.17.1.8). Catalysed by 4-hydroxy-tetrahydrodipicolinate reductase: dapB (U9J35_14115). Alternatively: 2,3,4,5-Tetrahydrodipicolinate + NADP+ + H2O <=> (2S,4S)-4-Hydroxy-2,3,4,5-tetrahydrodipicolinate + NADPH + H+ (R04199, EC 1.17.1.8). Catalysed by 4-hydroxy-tetrahydrodipicolinate reductase: dapB.
5) 2,3,4,5-Tetrahydrodipicolinate <=> LL-2,6-Diaminoheptanedioate. Reaction R07613. No gene is listed for this step.
6) LL-2,6-Diaminoheptanedioate <=> meso-2,6-Diaminoheptanedioate (R02735, EC 5.1.1.7). Catalysed by diaminopimelate epimerase: dapF (U9J35_13345).
7) meso-2,6-Diaminoheptanedioate <=> L-Lysine. meso-2,6-Diaminoheptanedioate <=> L-Lysine + CO2 (R00451, EC 4.1.1.20). Catalysed by diaminopimelate decarboxylase: lysA (U9J35_05620), lysA (U9J35_14525).

Ornithine-ammonia cycle (module M00978, partly present):
1) Ammonia <=> L-Glutamine. ATP + L-Glutamate + Ammonia <=> ADP + Orthophosphate + L-Glutamine (R00253, EC 6.3.1.2). Catalysed by glutamine synthetase: glnA (U9J35_10545).
2) L-Glutamine <=> Carbamoyl phosphate. 2 ATP + L-Glutamine + HCO3- + H2O <=> 2 ADP + Orthophosphate + L-Glutamate + Carbamoyl phosphate (R00575, EC 6.3.5.5). Catalysed by carbamoyl-phosphate synthase large subunit: U9J35_01875, carB (U9J35_09560); carbamoyl-phosphate synthase small subunit: U9J35_01870, U9J35_09555.
3) Carbamoyl phosphate <=> L-Citrulline. Carbamoyl phosphate + L-Ornithine <=> Orthophosphate + L-Citrulline (R01398, EC 2.1.3.3). Catalysed by ornithine carbamoyltransferase: argF (U9J35_01880).
4) L-Citrulline <=> N-(L-Arginino)succinate. ATP + L-Citrulline + L-Aspartate <=> AMP + Diphosphate + N-(L-Arginino)succinate (R01954, EC 6.3.4.5). Catalysed by argininosuccinate synthase: U9J35_17645.
5) N-(L-Arginino)succinate <=> L-Arginine. N-(L-Arginino)succinate <=> Fumarate + L-Arginine (R01086, EC 4.3.2.1). Catalysed by argininosuccinate lyase: argH (U9J35_17640).
6) L-Arginine <=> CO2 + Ammonia. Reaction R13308. No gene is listed for this step.

Staphyloxanthin biosynthesis, bacteria, farnesyl-PP => staphyloxanthin (module M01038, partly present):
1) trans,trans-Farnesyl diphosphate <=> Presqualene diphosphate. 2 trans,trans-Farnesyl diphosphate <=> Diphosphate + Presqualene diphosphate (R00702, EC 2.5.1.96). Catalysed by 4,4'-diapophytoene synthase: U9J35_07990.
2) Presqualene diphosphate <=> 4,4'-Diapophytoene. Presqualene diphosphate <=> 4,4'-Diapophytoene + Diphosphate (R09793, EC 2.5.1.96). Catalysed by 4,4'-diapophytoene synthase: U9J35_07990.
3) 4,4'-Diapophytoene <=> 4,4'-Diaponeurosporene. Reaction R07653. No gene is listed for this step.
4) 4,4'-Diaponeurosporene => 4,4'-Diaponeurosporen-4-al. 4,4'-Diaponeurosporene + 2 Reduced acceptor + 2 Oxygen <=> 4,4'-Diaponeurosporen-4-al + 2 Acceptor + 3 H2O (R09727, EC 1.14.99.44). Catalysed by diapolycopene oxygenase: crtI (U9J35_04195), crtI (U9J35_12805).
5) 4,4'-Diaponeurosporen-4-al => 4,4'-Diaponeurosporenic acid. 4,4'-Diaponeurosporen-4-al + Reduced acceptor + Oxygen <=> 4,4'-Diaponeurosporenic acid + Acceptor + H2O (R09728, EC 1.2.99.-). Catalysed by diapolycopene oxygenase: crtI.
6) 4,4'-Diaponeurosporenic acid <=> Glucosyl-4,4'-diaponeurosporenoate (R07655, EC 2.4.1.-). Catalysed by 4,4'-diaponeurosporenoate glycosyltransferase: U9J35_04205, U9J35_12810.
7) Glucosyl-4,4'-diaponeurosporenoate <=> Staphyloxanthin (R07656, EC 2.3.1.-). Catalysed by glycosyl-4,4'-diaponeurosporenoate acyltransferase: U9J35_04200.

Phenylalanine biosynthesis, chorismate => phenylpyruvate => phenylalanine (module M00024, partly present):
1) Chorismate <=> Prephenate (R01715, EC 5.4.99.5). Catalysed by chorismate mutase: aroH (U9J35_14195); chorismate mutase: U9J35_16075; 3-deoxy-7-phosphoheptulonate synthase / chorismate mutase: U9J35_17825.
2) Prephenate <=> Phenylpyruvate. Prephenate <=> Phenylpyruvate + H2O + CO2 (R01373, EC 4.2.1.51). Catalysed by prephenate dehydratase: pheA (U9J35_16070).
3) Phenylpyruvate <=> L-Phenylalanine. L-Phenylalanine + 2-Oxoglutarate <=> Phenylpyruvate + L-Glutamate (R00694, EC 2.6.1.1, 2.6.1.9). Catalysed by aspartate aminotransferase: U9J35_14050; histidinol-phosphate aminotransferase: hisC.

Further reactions:
  7,9,12-Octaketide intermediate 1 <=> 7,9,12-Octaketide intermediate 2. 7,9,12-Octaketide intermediate 1 + NADPH + H+ <=> 7,9,12-Octaketide intermediate 2 + NADP+ (R09262, EC 1.1.1.-). Catalysed by ketoreductase: U9J35_22015.
  18-Carbamoyl-3,5,7,9,11,13,15,17-octaoxooctadecanoyl-[acp] <=> C-9 Reduced nonaketamide. 18-Carbamoyl-3,5,7,9,11,13,15,17-octaoxooctadecanoyl-[acp] + NADPH + H+ <=> C-9 Reduced nonaketamide + NADP+ (R06642, EC 1.1.1.-). Catalysed by ketoreductase: U9J35_22015.
  7,9,12-Decaketide intermediate 1 <=> 7,9,12-Decaketide intermediate 2. 7,9,12-Decaketide intermediate 1 + NADPH + H+ <=> 7,9,12-Decaketide intermediate 2 + NADP+ (R09263, EC 1.1.1.-). Catalysed by ketoreductase: U9J35_22015.
  3-Oxo-OPC8-CoA <=> OPC6-CoA. OPC6-CoA + Acetyl-CoA <=> CoA + 3-Oxo-OPC8-CoA (R07891, EC 2.3.1.16). Catalysed by acetyl-CoA acyltransferase: U9J35_08450, U9J35_19125.
  3-Oxo-OPC6-CoA <=> OPC4-CoA. OPC4-CoA + Acetyl-CoA <=> CoA + 3-Oxo-OPC6-CoA (R07895, EC 2.3.1.16). Catalysed by acetyl-CoA acyltransferase: U9J35_08450, U9J35_19125.
  3-Oxo-OPC4-CoA <=> (+)-7-Isojasmonic acid CoA. (+)-7-Isojasmonic acid CoA + Acetyl-CoA <=> CoA + 3-Oxo-OPC4-CoA (R07899, EC 2.3.1.16). Catalysed by acetyl-CoA acyltransferase: U9J35_08450, U9J35_19125.
  15-cis-Phytoene <=> all-trans-Phytofluene. 15-cis-Phytoene + Acceptor <=> all-trans-Phytofluene + Reduced acceptor (R09692, EC 1.3.99.28, 1.3.99.29, 1.3.99.31). Catalysed by phytoene desaturase: crtI (U9J35_07980), crtI (U9J35_07985), crtI (U9J35_13465).
  all-trans-Phytofluene <=> all-trans-zeta-Carotene. all-trans-Phytofluene + Acceptor <=> all-trans-zeta-Carotene + Reduced acceptor (R04787, EC 1.3.99.28, 1.3.99.29, 1.3.99.31). Catalysed by phytoene desaturase: crtI.
  all-trans-zeta-Carotene <=> all-trans-Neurosporene. all-trans-zeta-Carotene + Reduced acceptor + Oxygen <=> all-trans-Neurosporene + 2 H2O + Acceptor (R04798, EC 1.3.99.26, 1.3.99.28, 1.3.99.31). Catalysed by phytoene desaturase: crtI.
  all-trans-Neurosporene <=> Lycopene. all-trans-Neurosporene + Reduced acceptor + Oxygen <=> Lycopene + Acceptor + 2 H2O (R04800, EC 1.3.99.26, 1.3.99.31). Catalysed by phytoene desaturase: crtI.
  Acetyl-CoA <=> Acetoacetyl-CoA. 2 Acetyl-CoA <=> CoA + Acetoacetyl-CoA (R00238, EC 2.3.1.16, 2.3.1.9). Catalysed by acetyl-CoA C-acetyltransferase: U9J35_14645, U9J35_21840; acetyl-CoA acyltransferase: U9J35_08450, U9J35_19125.
  2-Phosphoglycolate <=> Glycolate. 2-Phosphoglycolate + H2O <=> Glycolate + Orthophosphate (R01334, EC 3.1.3.18). Catalysed by phosphoglycolate phosphatase: U9J35_05260.
  Glycolate + Oxygen <=> Glyoxylate + Hydrogen peroxide (R00475, EC 1.1.3.15). Catalysed by glycolate dehydrogenase FAD-linked subunit: glcD (U9J35_06220); glycolate dehydrogenase iron-sulfur subunit: U9J35_06215.
  Hydrogen peroxide <=> Oxygen. 2 Hydrogen peroxide <=> Oxygen + 2 H2O (R00009, EC 1.11.1.6). Catalysed by catalase: U9J35_06590, U9J35_18670.
  Glycine <=> L-Serine. 5,10-Methylenetetrahydrofolate + Glycine + H2O <=> Tetrahydrofolate + L-Serine (R00945, EC 2.1.2.1). Catalysed by glycine hydroxymethyltransferase: glyA (U9J35_21675).
  Hydroxypyruvate <=> D-Glycerate. D-Glycerate + NAD+ <=> Hydroxypyruvate + NADH + H+ (R01388, EC 1.1.1.26). Catalysed by glyoxylate reductase: U9J35_18920.
  Glycine <=> Ammonia. Glycine + Tetrahydrofolate + NAD+ <=> 5,10-Methylenetetrahydrofolate + Ammonia + CO2 + NADH + H+ (R01221, EC 1.4.1.27). Catalysed by glycine cleavage system P protein (glycine dehydrogenase) subunit 1: gcvPA (U9J35_15085); glycine cleavage system P protein (glycine dehydrogenase) subunit 2: gcvPB (U9J35_15080); dihydrolipoyl dehydrogenase: lpdA (U9J35_02355), lpdA (U9J35_09065), lpdA (U9J35_14875); glycine cleavage system T protein (aminomethyltransferase): gcvT (U9J35_15090); glycine cleavage system H protein: gcvH (U9J35_19100).
  2-Methoxy-6-all-trans-polyprenyl-1,4-benzoquinol <=> 5-Methoxy-2-methyl-3-(all-trans-polyprenyl)benzene-1,4-diol. S-Adenosyl-L-methionine + 2-Methoxy-6-all-trans-polyprenyl-1,4-benzoquinol <=> S-Adenosyl-L-homocysteine + 5-Methoxy-2-methyl-3-(all-trans-polyprenyl)benzene-1,4-diol (R09737, EC 2.1.1.201). Catalysed by demethylmenaquinone methyltransferase / 2-methoxy-6-polyprenyl-1,4-benzoquinol methylase: U9J35_14225.
  D-Fructose 6-phosphate <=> D-Mannose 6-phosphate. D-Mannose 6-phosphate <=> D-Fructose 6-phosphate (R00772, EC 5.3.1.8). Catalysed by mannose-6-phosphate isomerase: manA (U9J35_20920); mannose-1-phosphate guanylyltransferase / mannose-6-phosphate isomerase: U9J35_03695.
  D-Mannose 1-phosphate <=> GDP-mannose. GTP + D-Mannose 1-phosphate <=> Diphosphate + GDP-mannose (R00885, EC 2.7.7.13). Catalysed by mannose-1-phosphate guanylyltransferase / mannose-6-phosphate isomerase: U9J35_03695.
  Anthraniloyl-CoA <=> 2-Methylquinolin-4-ol. Anthraniloyl-CoA + 2 Malonyl-CoA <=> 2-Methylquinolin-4-ol + 3 CO2 + 3 CoA (R12049, EC 2.3.1.-). Catalysed by acyl carrier protein: acpP (U9J35_09720).
  Indoleglycerol phosphate <=> Indole. Indoleglycerol phosphate <=> Indole + D-Glyceraldehyde 3-phosphate (R02340, EC 4.2.1.20). Catalysed by tryptophan synthase alpha chain: trpA; tryptophan synthase beta chain: trpB.
  L-Methionine <=> S-Adenosyl-L-methionine. Orthophosphate + Diphosphate + S-Adenosyl-L-methionine <=> ATP + L-Methionine + H2O (R00177, EC 2.5.1.6). Catalysed by S-adenosylmethionine synthetase: metK (U9J35_18100).
  D-Glucose 1-phosphate <=> ADP-glucose. ATP + D-Glucose 1-phosphate <=> Diphosphate + ADP-glucose (R00948, EC 2.7.7.27). Catalysed by glucose-1-phosphate adenylyltransferase: U9J35_18310, U9J35_18315.
  ADP-glucose <=> Amylose. ADP-glucose + Amylose <=> ADP + Amylose (R02421, EC 2.4.1.21). Catalysed by starch synthase: glgA (U9J35_18305).
  Fe-coproporphyrin III <=> Heme. Fe-coproporphyrin III + 2 Hydrogen peroxide <=> Heme + 2 CO2 + 4 H2O (R11522, EC 1.3.98.5). Catalysed by hydrogen peroxide-dependent heme synthase: hemQ (U9J35_21945).
  L-Arogenate <=> L-Phenylalanine. L-Arogenate <=> L-Phenylalanine + H2O + CO2 (R00691, EC 4.2.1.51). Catalysed by prephenate dehydratase: pheA.
  Cadaverine => N-Hydroxycadaverine. Cadaverine + FADH2 + Oxygen <=> N-Hydroxycadaverine + FAD + H2O (R13598, EC 1.14.13.-). Catalysed by putrescine/cadaverine/1,3-diaminopropane N-hydroxylase: U9J35_02990, U9J35_19460.
  trans,trans-Farnesyl diphosphate <=> di-trans,poly-cis-Undecaprenyl diphosphate. trans,trans-Farnesyl diphosphate + 8 Isopentenyl diphosphate <=> di-trans,poly-cis-Undecaprenyl diphosphate + 8 Diphosphate (R06447, EC 2.5.1.31). Catalysed by undecaprenyl diphosphate synthase: U9J35_10035.
  trans,trans-Farnesyl diphosphate <=> all-trans-Heptaprenyl diphosphate. trans,trans-Farnesyl diphosphate + 4 Isopentenyl diphosphate <=> all-trans-Heptaprenyl diphosphate + 4 Diphosphate (R09247, EC 2.5.1.30). Catalysed by heptaprenyl diphosphate synthase component 1: U9J35_14230; heptaprenyl diphosphate synthase component 2: hepT (U9J35_14220).
  Acyl-carrier protein + Malonyl-CoA <=> Malonyl-[acyl-carrier protein]. Malonyl-CoA + Acyl-carrier protein <=> CoA + Malonyl-[acyl-carrier protein] (R01626, EC 2.3.1.39). Catalysed by [acyl-carrier-protein] S-malonyltransferase: fabD (U9J35_09710).
  7,9,12-Decaketide intermediate 4 <=> 7,9,12-Decaketide intermediate 5. 7,9,12-Decaketide intermediate 4 + NADPH + H+ <=> 7,9,12-Decaketide intermediate 5 + NADP+ (R09264, EC 1.1.1.-). Catalysed by ketoreductase: U9J35_22015.
  Acetyl-CoA <=> Malonyl-CoA. ATP + Acetyl-CoA + HCO3- <=> ADP + Orthophosphate + Malonyl-CoA (R00742, EC 6.4.1.2). Catalysed by acetyl-CoA carboxylase, biotin carboxylase subunit: U9J35_09355, accC (U9J35_14980); acetyl-CoA carboxylase carboxyl transferase subunit alpha: accA (U9J35_16720); acetyl-CoA carboxylase carboxyl transferase subunit beta: accD (U9J35_16725); acetyl-CoA carboxylase biotin carboxyl carrier protein: U9J35_09360, accB (U9J35_14985).
  Acetaldehyde <=> Acetate. Acetaldehyde + NAD+ + H2O <=> Acetate + NADH + H+ (R00710, EC 1.2.1.3). Catalysed by aldehyde dehydrogenase (NAD+): U9J35_02275, U9J35_18650.
  Acetate <=> Acetyl-CoA. ATP + Acetate + CoA <=> AMP + Diphosphate + Acetyl-CoA (R00235, EC 6.2.1.1). Catalysed by acetyl-CoA synthetase: U9J35_17710, acsA (U9J35_17785).
  Propanoyl-CoA + Acetyl-CoA <=> 2-Methylacetoacetyl-CoA. Propanoyl-CoA + Acetyl-CoA <=> CoA + 2-Methylacetoacetyl-CoA (R00927, EC 2.3.1.16). Catalysed by acetyl-CoA acyltransferase: U9J35_08450, U9J35_19125.
  cis-beta-D-Glucosyl-2-hydroxycinnamate <=> cis-2-Hydroxycinnamate. cis-beta-D-Glucosyl-2-hydroxycinnamate + H2O <=> cis-2-Hydroxycinnamate + D-Glucose (R04998, EC 3.2.1.21). Catalysed by beta-glucosidase: bglX (U9J35_05875); beta-glucosidase: U9J35_02605.
  Acetaldehyde <=> Acetate. Acetaldehyde + NADP+ + H2O <=> Acetate + NADPH + H+ (R00711, EC 1.2.1.-). Catalysed by aldehyde dehydrogenase: adh (U9J35_18680).
  Malonyl-CoA <=> Dodecanoyl-[acyl-carrier protein]. Malonyl-CoA + Acetyl-CoA <=> Dodecanoyl-[acyl-carrier protein] (R11671). Catalysed by 3-oxoacyl-[acyl-carrier protein] reductase: U9J35_05470, fabG (U9J35_09715), U9J35_10215, fabG (U9J35_12330), U9J35_13490, U9J35_20255; enoyl-[acyl-carrier protein] reductase I: fabI (U9J35_08310); [acyl-carrier-protein] S-malonyltransferase: fabD.
  L-Phenylalanine <=> Phenylpyruvate. L-Phenylalanine + H2O + NAD+ <=> Phenylpyruvate + Ammonia + NADH + H+ (R00688, EC 1.4.1.20). Catalysed by phenylalanine dehydrogenase: U9J35_02335.
  L-Aspartate <=> Oxaloacetate. L-Aspartate + 2-Oxoglutarate <=> Oxaloacetate + L-Glutamate (R00355, EC 2.6.1.1). Catalysed by aspartate aminotransferase: U9J35_14050.
  Oxaloacetate <=> Phosphoenolpyruvate. ATP + Oxaloacetate <=> ADP + Phosphoenolpyruvate + CO2 (R00341, EC 4.1.1.49). Catalysed by phosphoenolpyruvate carboxykinase (ATP): pckA (U9J35_18105).
  sn-Glycerol 1-phosphate <=> Heptaprenylglyceryl phosphate. sn-Glycerol 1-phosphate + all-trans-Heptaprenyl diphosphate <=> Heptaprenylglyceryl phosphate + Diphosphate (R12699, EC 2.5.1.-). Catalysed by heptaprenylglyceryl phosphate synthase: U9J35_01815.
  Heptaprenylglycerol <=> Diacetylheptaprenylglycerol. Heptaprenylglycerol + 2 Acetyl-CoA <=> Diacetylheptaprenylglycerol + 2 CoA (R12701, EC 2.3.1.-). Catalysed by heptaprenylglycerol acetyltransferase: U9J35_19820.
  Pyruvate <=> Phosphoenolpyruvate. ATP + Pyruvate <=> ADP + Phosphoenolpyruvate (R00200, EC 2.7.1.40). Catalysed by pyruvate kinase: pyk (U9J35_16710).
  Pyruvate <=> Acetyl-CoA. Pyruvate + CoA + NAD+ <=> Acetyl-CoA + CO2 + NADH + H+ (R00209, EC 1.2.1.104). Catalysed by pyruvate dehydrogenase E1 component subunit alpha: pdhA (U9J35_02340), pdhA (U9J35_09050); pyruvate dehydrogenase E1 component subunit beta: U9J35_09055; dihydrolipoyl dehydrogenase: lpdA; pyruvate dehydrogenase E2 component (dihydrolipoyllysine-residue acetyltransferase): U9J35_02350, U9J35_09060.
  Pyruvate <=> Acetyl-CoA. 2 Reduced ferredoxin + Acetyl-CoA + CO2 + 2 H+ <=> 2 Oxidized ferredoxin + Pyruvate + CoA (R01196, EC 1.2.7.11). Catalysed by 2-oxoglutarate/2-oxoacid ferredoxin oxidoreductase subunit alpha: U9J35_10270; 2-oxoglutarate/2-oxoacid ferredoxin oxidoreductase subunit beta: U9J35_10275.
  Sinapyl alcohol <=> Syringyl lignin (R03919, EC 1.11.1.21). Catalysed by catalase-peroxidase: katG (U9J35_03645).
  Dopamine <=> 3,4-Dihydroxyphenylacetaldehyde. Dopamine + H2O + Oxygen <=> 3,4-Dihydroxyphenylacetaldehyde + Ammonia + Hydrogen peroxide (R04300, EC 1.4.3.4). Catalysed by monoamine oxidase: U9J35_06075, U9J35_11315.
  L-Tyrosine <=> 3-(4-Hydroxyphenyl)pyruvate. L-Tyrosine + H2O + Oxygen <=> 3-(4-Hydroxyphenyl)pyruvate + Ammonia + Hydrogen peroxide (R00729, EC 1.4.3.2). Catalysed by L-amino-acid oxidase: U9J35_06075.
  L-Tyrosine <=> 3-(4-Hydroxyphenyl)pyruvate. L-Tyrosine + 2-Oxoglutarate <=> 3-(4-Hydroxyphenyl)pyruvate + L-Glutamate (R00734, EC 2.6.1.1, 2.6.1.9). Catalysed by aspartate aminotransferase: U9J35_14050; histidinol-phosphate aminotransferase: hisC.
  L-Tyrosine <=> 3-(4-Hydroxyphenyl)pyruvate. L-Tyrosine + H2O + NAD+ <=> 3-(4-Hydroxyphenyl)pyruvate + Ammonia + NADH + H+ (R09830, EC 1.4.1.20). Catalysed by phenylalanine dehydrogenase: U9J35_02335.
  Coniferyl alcohol <=> Guaiacyl lignin (R02596, EC 1.11.1.21). Catalysed by catalase-peroxidase: katG.
  4-Coumaryl alcohol <=> p-Hydroxyphenyl lignin (R04007, EC 1.11.1.21). Catalysed by catalase-peroxidase: katG.
  Dimethylallyl diphosphate <=> tRNA containing 6-isopentenyladenosine. Dimethylallyl diphosphate + tRNA adenine <=> Diphosphate + tRNA containing 6-isopentenyladenosine (R01122, EC 2.5.1.75). Catalysed by tRNA dimethylallyltransferase: miaA (U9J35_10510).
  Dimethylallyl diphosphate <=> 1-Hydroxy-2-methyl-2-butenyl 4-diphosphate. Dimethylallyl diphosphate + 2 Oxidized ferredoxin + H2O <=> 1-Hydroxy-2-methyl-2-butenyl 4-diphosphate + 2 Reduced ferredoxin + 2 H+ (R08210, EC 1.17.7.4). Catalysed by 4-hydroxy-3-methylbut-2-en-1-yl diphosphate reductase: U9J35_15410.
  Menaquinone <=> Menaquinol. Menaquinone + H+ + NADH <=> Menaquinol + NAD+ (R02964, EC 1.6.5.2). Catalysed by NAD(P)H dehydrogenase (quinone): wrbA (U9J35_07165).
  Phylloquinol <=> Phylloquinone. Phylloquinone + NADH + H+ <=> Phylloquinol + NAD+ (R03816, EC 1.6.5.2). Catalysed by NAD(P)H dehydrogenase (quinone): wrbA.
  L-Valine <=> 3-Methyl-2-oxobutanoic acid. L-Valine + H2O + NAD+ <=> 3-Methyl-2-oxobutanoic acid + Ammonia + NADH + H+ (R01434, EC 1.4.1.9). Catalysed by leucine dehydrogenase: bcd (U9J35_14885).
  L-Isoleucine <=> (S)-3-Methyl-2-oxopentanoic acid. L-Isoleucine + NAD+ + H2O <=> (S)-3-Methyl-2-oxopentanoic acid + Ammonia + NADH + H+ (R02196, EC 1.4.1.9). Catalysed by leucine dehydrogenase: bcd.
  2-Oxoglutarate <=> Succinyl-CoA. 2 Reduced ferredoxin + Succinyl-CoA + CO2 + 2 H+ <=> 2 Oxidized ferredoxin + 2-Oxoglutarate + CoA (R01197, EC 1.2.7.11, 1.2.7.3). Catalysed by 2-oxoglutarate/2-oxoacid ferredoxin oxidoreductase subunit alpha: U9J35_10270; 2-oxoglutarate/2-oxoacid ferredoxin oxidoreductase subunit beta: U9J35_10275.
  2-Oxoglutarate <=> Succinyl-CoA. 2-Oxoglutarate + CoA + NAD+ <=> Succinyl-CoA + CO2 + NADH + H+ (R08549, EC 1.2.1.105). Catalysed by 2-oxoglutarate dehydrogenase E1 component: U9J35_13025; dihydrolipoyl dehydrogenase: lpdA; 2-oxoglutarate dehydrogenase E2 component (dihydrolipoamide succinyltransferase): odhB (U9J35_13020).
  L-Glutamate <=> 2-Oxoglutarate. 2 L-Glutamate + NADP+ <=> L-Glutamine + 2-Oxoglutarate + NADPH + H+ (R00114, EC 1.4.1.13). Catalysed by glutamate synthase (NADPH) small chain: U9J35_06315.
  L-Glutamate <=> L-Glutamyl 5-phosphate. ATP + L-Glutamate <=> ADP + L-Glutamyl 5-phosphate (R00239, EC 2.7.2.11). Catalysed by glutamate 5-kinase: proB (U9J35_12730).
  L-Glutamate <=> N-Acetyl-L-glutamate. Acetyl-CoA + L-Glutamate <=> CoA + N-Acetyl-L-glutamate (R00259, EC 2.3.1.1). Catalysed by glutamate N-acetyltransferase / amino-acid N-acetyltransferase: argJ (U9J35_01855).
  N-Acetyl-L-glutamate <=> N-Acetyl-L-glutamate 5-phosphate. ATP + N-Acetyl-L-glutamate <=> ADP + N-Acetyl-L-glutamate 5-phosphate (R02649, EC 2.7.2.8). Catalysed by acetylglutamate kinase: argB (U9J35_01860).
  L-Glutamate + L-Aspartate 4-semialdehyde <=> 2-Oxoglutarate + L-2,4-Diaminobutanoate (R06977, EC 2.6.1.76). Catalysed by diaminobutyrate-2-oxoglutarate transaminase: U9J35_19480.
  Links L-2,4-Diaminobutanoate and 1,3-Diaminopropane. L-2,4-Diaminobutanoate <=> 1,3-Diaminopropane + CO2 (R07650, EC 4.1.1.86). Catalysed by L-2,4-diaminobutyrate decarboxylase: U9J35_19475.
  Uroporphyrinogen I <=> Coproporphyrinogen I. Uroporphyrinogen I <=> Coproporphyrinogen I + 4 CO2 (R04972, EC 4.1.1.37). Catalysed by uroporphyrinogen decarboxylase: hemE.
  Coproporphyrinogen III <=> Coproporphyrin III. Coproporphyrinogen III + 3 Oxygen <=> Coproporphyrin III + 3 Hydrogen peroxide (R04178, EC 1.3.3.15). Catalysed by protoporphyrinogen/coproporphyrinogen III oxidase: hemY, U9J35_11340.
  Heme <=> Heme O. Heme + H2O + trans,trans-Farnesyl diphosphate <=> Heme O + Diphosphate (R07411, EC 2.5.1.141). Catalysed by heme o synthase: cyoE (U9J35_09190).
  Heme O <=> Heme A. Heme O + H2O + 2 Acceptor <=> Heme A + 2 Reduced acceptor (R07412, EC 1.17.99.9). Catalysed by heme a synthase: U9J35_09185.
  Heme <=> 5-Oxo-delta-bilirubin. Heme + 5 Reduced acceptor + 4 Oxygen <=> 5-Oxo-delta-bilirubin + Fe2+ + Formaldehyde + 5 Acceptor + 4 H2O (R10468, EC 1.14.99.48). Catalysed by heme oxygenase (staphylobilin-producing): U9J35_02960.
  3-Phospho-D-glycerate <=> 3-Phospho-D-glyceroyl phosphate. ATP + 3-Phospho-D-glycerate <=> ADP + 3-Phospho-D-glyceroyl phosphate (R01512, EC 2.7.2.3). Catalysed by phosphoglycerate kinase: U9J35_19665.
  3-Phospho-D-glycerate <=> 3-Phosphonooxypyruvate. 3-Phospho-D-glycerate + NAD+ <=> 3-Phosphonooxypyruvate + NADH + H+ (R01513, EC 1.1.1.95). Catalysed by D-3-phosphoglycerate dehydrogenase / 2-oxoglutarate reductase: U9J35_19900.
  L-Serine <=> Pyruvate. L-Serine <=> Pyruvate + Ammonia (R00220, EC 4.3.1.17, 4.3.1.19). Catalysed by L-serine dehydratase: sdaAB (U9J35_09685), sdaAA (U9J35_09690); threonine dehydratase: ilvA (U9J35_02430).
  L-Serine <=> O-Phospho-L-serine. O-Phospho-L-serine + H2O <=> L-Serine + Orthophosphate (R00582, EC 3.1.3.3). Catalysed by phosphoserine phosphatase: U9J35_12535.
  O-Phospho-L-serine <=> 3-Phosphonooxypyruvate. O-Phospho-L-serine + 2-Oxoglutarate <=> 3-Phosphonooxypyruvate + L-Glutamate (R04173, EC 2.6.1.52). Catalysed by phosphoserine aminotransferase: serC (U9J35_19905).
  L-Cystathionine <=> L-Cysteine. L-Cystathionine + H2O <=> L-Cysteine + Ammonia + 2-Oxobutanoate (R01001, EC 4.4.1.1). Catalysed by cystathionine gamma-lyase / homocysteine desulfhydrase: U9J35_15730.
  L-Cystathionine <=> L-Homocysteine. L-Cystathionine + H2O <=> L-Homocysteine + Ammonia + Pyruvate (R01286, EC 4.4.1.13). Catalysed by cysteine-S-conjugate beta-lyase: metC (U9J35_10740); cysteine-S-conjugate beta-lyase: U9J35_18735, U9J35_22130.
  L-Homocysteine <=> L-Methionine. 5-Methyltetrahydrofolate + L-Homocysteine <=> Tetrahydrofolate + L-Methionine (R00946, EC 2.1.1.13). Catalysed by 5-methyltetrahydrofolate--homocysteine methyltransferase: metH (U9J35_10750); methionine synthase / methylenetetrahydrofolate reductase (NADH): U9J35_10745.
  2-(2'-Methylthio)ethylmalic acid <=> 3-(2'-Methylthio)ethylmalic acid (R08620, EC 4.2.1.170). Catalysed by 3-isopropylmalate/(R)-2-methylmalate dehydratase large subunit: leuC.
  2-Oxo-5-methylthiopentanoic acid <=> Homomethionine. 2-Oxo-5-methylthiopentanoic acid + L-Amino acid <=> Homomethionine + 2-Oxo acid (R08622, EC 2.6.1.-). Catalysed by branched-chain amino acid aminotransferase: ilvE.
  L-Homocysteine <=> L-Methionine. 5-Methyltetrahydropteroyltri-L-glutamate + L-Homocysteine <=> Tetrahydropteroyltri-L-glutamate + L-Methionine (R04405, EC 2.1.1.14). Catalysed by 5-methyltetrahydropteroyltriglutamate--homocysteine methyltransferase: metE (U9J35_18130).
  L-Homocysteine <=> L-Methionine. S-Methyl-L-methionine + L-Homocysteine <=> 2 L-Methionine (R11063, EC 2.1.1.10). Catalysed by homocysteine S-methyltransferase: mmuM (U9J35_05735).
  D-Glycerate <=> 2-Phospho-D-glycerate. D-Glycerate + ATP <=> 2-Phospho-D-glycerate + ADP (R08572, EC 2.7.1.165). Catalysed by glycerate 2-kinase: U9J35_00170, U9J35_20835.
  2-Phospho-D-glycerate <=> Phosphoenolpyruvate. 2-Phospho-D-glycerate <=> Phosphoenolpyruvate + H2O (R00658, EC 4.2.1.11). Catalysed by enolase 1/2/3: eno (U9J35_19650).
  2-Phospho-D-glycerate <=> 3-Phospho-D-glycerate (R01518, EC 5.4.2.11, 5.4.2.12). Catalysed by 2,3-bisphosphoglycerate-dependent phosphoglycerate mutase: U9J35_04815, U9J35_07090, U9J35_14735; 2,3-bisphosphoglycerate-independent phosphoglycerate mutase: gpmI (U9J35_19655).
  Ammonia <=> L-Glutamine. L-Glutamine + H2O <=> L-Glutamate + Ammonia (R00256, EC 3.5.1.2, 6.3.5.5). Catalysed by glutaminase: glsA (U9J35_09165); carbamoyl-phosphate synthase large subunit: U9J35_01875, carB; carbamoyl-phosphate synthase small subunit: U9J35_01870, U9J35_09555; phosphoribosylformylglycinamidine synthase subunit PurQ / glutaminase: purQ (U9J35_01755).
  L-Proline <=> (S)-1-Pyrroline-5-carboxylate. L-Proline + NAD+ <=> (S)-1-Pyrroline-5-carboxylate + NADH + H+ (R01248, EC 1.5.1.2). Catalysed by pyrroline-5-carboxylate reductase: proC (U9J35_07060), proC (U9J35_12735), proC (U9J35_14715).
  L-Proline <=> (S)-1-Pyrroline-5-carboxylate. L-Proline + NADP+ <=> (S)-1-Pyrroline-5-carboxylate + NADPH + H+ (R01251, EC 1.5.1.2). Catalysed by pyrroline-5-carboxylate reductase: proC.
  L-Proline <=> (S)-1-Pyrroline-5-carboxylate. L-Proline + Quinone <=> (S)-1-Pyrroline-5-carboxylate + Hydroquinone (R01253, EC 1.5.5.2). Catalysed by proline dehydrogenase: U9J35_17435, U9J35_19155.
  ATP + Glycerol <=> ADP + sn-Glycerol 3-phosphate (R00847, EC 2.7.1.30). Catalysed by glycerol kinase: glpK (U9J35_11965).
  Links D-Glyceraldehyde and D-Glycerate. D-Glyceraldehyde + NAD+ + H2O <=> D-Glycerate + NADH + H+ (R01752, EC 1.2.1.3). Catalysed by aldehyde dehydrogenase (NAD+): U9J35_02275, U9J35_18650.
  CDP-diacylglycerol <=> Phosphatidylserine. CDP-diacylglycerol + L-Serine <=> CMP + Phosphatidylserine (R01800, EC 2.7.8.8). Catalysed by CDP-diacylglycerol---serine O-phosphatidyltransferase: pssA (U9J35_10920), pssA (U9J35_15705).
